One subsystem of Path2Models BMID000000141792, a genome-scale metabolic model of Rhodococcus equi (strain 103S): 1 reaction and 1 gene.
The model assigns no subsystems; reactions are grouped by the KEGG pathway of their KEGG reaction, so a group may be only a fragment of its pathway. Arrows are two-way because the pipeline did not curate directions.

1. GDPmannose:dolichyl-phosphate O-beta-D-mannosyltransferase, EC 2.4.1.83
   H(+) + GDP-alpha-D-mannose + Dolichyl phosphate ⇌ Dolichyl phosphate D-mannose + GDP(2-)  (intracellular)
   Genes: REQ_45650

Subsystem: N-Glycan biosynthesis